Citric Acid Cycle in an organism or community that the file does not name
Subsystem of MycoTube_base (Unsaif/metabolic_modelling_advancements), a genome-scale metabolic model of an organism or community that the file does not name. It holds 15 reactions and 26 genes.
The model file names no subsystems; reactions are grouped by the subsystem or pathway that their identifiers have in BiGG, VMH, KEGG or MetaCyc, so a group may be only a fragment of its pathway.

- CoA + S Succinyldihydrolipoamide => Succinyl-CoA + Dihydrolipoamide in the cytosol. Oxoglutarate dehydrogenase (dihydrolipoamide S-succinyltransferase) (EC 2.3.1.61), encoded by NP_216731.1.
- ATP + CoA + Succinate <=> ADP + Phosphate + Succinyl-CoA in the cytosol. Succinyl-CoA synthetase (ADP-forming) (EC 6.2.1.5), encoded by NP_215466.1 and NP_215467.1.
- FADH2 + Fumarate => FAD + Succinate in the cytosol. FRD (EC 1.3.5.1), encoded by NP_216068.1 and NP_216069.1 and NP_216070.1 and NP_216071.1.
- 2-Demethylmenaquinol 8 + Fumarate => 2-Demethylmenaquinone 8 + Succinate in the cytosol. Fumarate reductase (EC 1.3.99.1), encoded by (NP_214761.1 and NP_217833.1 and NP_217834.1 and NP_217835.1) or (NP_214762.1 and NP_217833.1 and NP_217834.1 and NP_217835.1) or (NP_217833.1 and NP_217834.1 and NP_217835.1 and NP_217836.1).
- Fumarate + H2O <=> L-Malate in the cytosol. Fumarase (EC 4.2.1.2), encoded by NP_215614.1.
- L-Malate + NAD+ <=> H+ + NADH + Oxaloacetate in the cytosol. Malate dehydrogenase (EC 1.1.1.37), encoded by NP_215756.1.
- Acetyl-CoA + H2O + Oxaloacetate => Citrate + CoA + H+ in the cytosol. Citrate synthase (EC 2.3.3.3), encoded by NP_215404.1 or NP_215411.1 or NP_215647.1.
- Citrate <=> Isocitrate in the cytosol. Aconitase (EC 4.2.1.3), encoded by NP_215991.1.
- Isocitrate + NADP+ <=> 2-Oxoglutarate + CO2 + NADPH in the cytosol. Isocitrate dehydrogenase (NADP) (EC 1.1.1.42), encoded by NP_214580.1 or NP_217856.1.
- 2-Oxoglutarate + H+ => CO2 + Succinic semialdehyde in the cytosol. 2 oxoglutarate decarboxylase (EC 4.1.1.71), encoded by NP_215764.2.
- Citrate => Acetate + Oxaloacetate in the cytosol. Citrate lyase (EC 4.1.3.6), encoded by NP_216591.1 or NP_217014.1.
- L-Malate + Ubiquinone-8 => Oxaloacetate + Ubiquinol-8 in the cytosol. Malate dehydrogenase (ubiquinone 8 as acceptor), encoded by NP_217368.1.
- L-Malate + Menaquinone 8 => Menaquinol 8 + Oxaloacetate in the cytosol. Malate dehydrogenase (menaquinone 8 as acceptor), encoded by NP_217368.1.
- Fumarate + Menaquinol 8 => Menaquinone 8 + Succinate in the cytosol. Fumarate reductase, encoded by (NP_214761.1 and NP_217833.1 and NP_217834.1 and NP_217835.1) or (NP_214762.1 and NP_217833.1 and NP_217834.1 and NP_217835.1) or (NP_217833.1 and NP_217834.1 and NP_217835.1 and NP_217836.1).
- FADH2 + Fumarate => FAD + Succinate in the cytosol. Succinate dehydrogenase (EC 1.3.5.1), encoded by NP_217876.1 or (NP_214761.1 and NP_217833.1 and NP_217834.1 and NP_217835.1) or (NP_214762.1 and NP_217833.1 and NP_217834.1 and NP_217835.1) or (NP_217833.1 and NP_217834.1 and NP_217835.1 and NP_217836.1).

Genes: NP_215991.1, NP_216731.1, NP_216591.1, NP_217014.1, NP_215404.1, NP_215411.1, NP_215647.1, NP_216068.1, NP_216069.1, NP_216070.1, NP_216071.1, NP_214761.1, NP_217833.1, NP_217834.1, NP_217835.1, NP_214762.1, NP_217836.1, NP_215614.1, NP_214580.1, NP_217856.1, NP_215756.1, NP_217368.1, NP_215764.2, NP_217876.1, NP_215466.1, NP_215467.1